Glycine_max_SEED_model (dengxiao01/model_contorl): Transport
Organism: Glycine max
248 reactions and 85 genes.
The model file names no subsystems; reactions are grouped by the subsystem or pathway that their identifiers have in BiGG, VMH, KEGG or MetaCyc, so a group may be only a fragment of its pathway.

1. Potassium uptake (rxn05206_c0), EC 1.A.1.-.-
   K+ [extracellular_0] ⇌ K+ [cytosol_0]
   Genes: unknown gene

2. Glycine transporter (rxn05218_d0)
   Glycine [stroma_0] ⇌ Glycine [cytosol_0]
   Genes: unknown gene

3. Glycine transporter (rxn05218_m0)
   Glycine [mitochondria_0] ⇌ Glycine [cytosol_0]
   Genes: unknown gene

4. Glycine transporter (rxn05218_x0)
   Glycine [peroxisome_0] ⇌ Glycine [cytosol_0]
   Genes: unknown gene

5. Asparagine uptake (rxn05220_d0)
   L-Asparagine [stroma_0] ⇌ L-Asparagine [cytosol_0]
   Genes: unknown gene

6. Asparagine uptake (rxn05220_m0)
   L-Asparagine [mitochondria_0] ⇌ L-Asparagine [cytosol_0]
   Genes: unknown gene

7. Asparagine uptake (rxn05220_x0)
   L-Asparagine [peroxisome_0] ⇌ L-Asparagine [cytosol_0]
   Genes: unknown gene

8. tryptophan uptake (rxn05222_d0)
   L-Tryptophan [stroma_0] ⇌ L-Tryptophan [cytosol_0]
   Genes: unknown gene

9. tryptophan uptake (rxn05222_m0)
   L-Tryptophan [mitochondria_0] ⇌ L-Tryptophan [cytosol_0]
   Genes: unknown gene

10. tryptophan uptake (rxn05222_x0)
   L-Tryptophan [peroxisome_0] ⇌ L-Tryptophan [cytosol_0]
   Genes: unknown gene

11. Riboflavin permease (rxn05224_d0)
   Riboflavin [stroma_0] ⇌ Riboflavin [cytosol_0]
   Genes: unknown gene

12. Riboflavin permease (rxn05224_m0)
   Riboflavin [mitochondria_0] ⇌ Riboflavin [cytosol_0]
   Genes: unknown gene

13. sulfate permease (rxn05238_c0)
   Sulfate [extracellular_0] ⇌ Sulfate [cytosol_0]
   Genes: unknown gene

14. sulfate permease (rxn05238_d0)
   Sulfate [stroma_0] ⇌ Sulfate [cytosol_0]
   Genes: unknown gene

15. sulfate permease (rxn05238_v0)
   Sulfate [vacuole_0] ⇌ Sulfate [cytosol_0]
   Genes: unknown gene

16. Branched chain amino acid:H+ symporter (Valine) (rxn05245_d0)
   L-Valine [stroma_0] ⇌ L-Valine [cytosol_0]
   Genes: unknown gene

17. Branched chain amino acid:H+ symporter (Valine) (rxn05245_m0)
   L-Valine [mitochondria_0] ⇌ L-Valine [cytosol_0]
   Genes: unknown gene

18. Branched chain amino acid:H+ symporter (Valine) (rxn05245_x0)
   L-Valine [peroxisome_0] ⇌ L-Valine [cytosol_0]
   Genes: unknown gene

19. H2Ot5 (rxn05319_c0)
   H2O [extracellular_0] ⇌ H2O [cytosol_0]
   Genes: unknown gene

20. H2Ot5 (rxn05319_d0)
   H2O [stroma_0] ⇌ H2O [cytosol_0]
   Genes: unknown gene

21. H2Ot5 (rxn05319_m0)
   H2O [mitochondria_0] ⇌ H2O [cytosol_0]
   Genes: unknown gene

22. H2Ot5 (rxn05319_v0)
   H2O [vacuole_0] ⇌ H2O [cytosol_0]
   Genes: unknown gene

23. H2Ot5 (rxn05319_x0)
   H2O [peroxisome_0] ⇌ H2O [cytosol_0]
   Genes: unknown gene

24. CO2 transporter via diffusion (rxn05467_c0)
   CO2 [extracellular_0] ⇌ CO2 [cytosol_0]
   Genes: unknown gene

25. CO2 transporter via diffusion d0 (rxn05467_d0)
   CO2 [stroma_0] ⇌ CO2 [cytosol_0]
   Genes: unknown gene

26. CO2 transporter via diffusion m0 (rxn05467_m0)
   CO2 [mitochondria_0] ⇌ CO2 [cytosol_0]
   Genes: unknown gene

27. O2 transport via diffusion (rxn05468_c0)
   O2 [extracellular_0] ⇌ O2 [cytosol_0]
   Genes: unknown gene

28. O2 transport via diffusion (rxn05468_d0)
   O2 [stroma_0] ⇌ O2 [cytosol_0]
   Genes: unknown gene

29. O2 transport via diffusion (rxn05468_m0)
   O2 [mitochondria_0] ⇌ O2 [cytosol_0]
   Genes: unknown gene

30. O2 transport via diffusion (rxn05468_x0)
   O2 [peroxisome_0] ⇌ O2 [cytosol_0]
   Genes: unknown gene

31. Urea transport via facilitate diffusion (rxn05667_c0)
   Urea [extracellular_0] ⇌ Urea [cytosol_0]
   Genes: unknown gene

32. Urea transport via facilitate diffusion (rxn05667_d0)
   Urea [stroma_0] ⇌ Urea [cytosol_0]
   Genes: unknown gene

33. Urea transport via facilitate diffusion (rxn05667_m0)
   Urea [mitochondria_0] ⇌ Urea [cytosol_0]
   Genes: unknown gene

34. L-arginine transport via diffusion (extracellular to periplasm) (rxn08155_d0)
   L-Arginine [stroma_0] ⇌ L-Arginine [cytosol_0]
   Genes: unknown gene

35. L-arginine transport via diffusion (extracellular to periplasm) (rxn08155_m0)
   L-Arginine [mitochondria_0] ⇌ L-Arginine [cytosol_0]
   Genes: unknown gene

36. L-arginine transport via diffusion (extracellular to periplasm) (rxn08155_x0)
   L-Arginine [peroxisome_0] ⇌ L-Arginine [cytosol_0]
   Genes: unknown gene

37. Chlorideproton antiport (rxn08233_c0)
   H+ [extracellular_0] + 2 Cl- [cytosol_0] ⇌ H+ [cytosol_0] + 2 Cl- [extracellular_0]
   Genes: unknown gene

38. CMP transport via diffusion (extracellular to periplasm) (rxn08236_d0)
   CMP [stroma_0] ⇌ CMP [cytosol_0]
   Genes: unknown gene

39. CMP transport via diffusion (extracellular to periplasm) (rxn08236_m0)
   CMP [mitochondria_0] ⇌ CMP [cytosol_0]
   Genes: unknown gene

40. CMP transport via diffusion (extracellular to periplasm) (rxn08236_v0)
   CMP [vacuole_0] ⇌ CMP [cytosol_0]
   Genes: unknown gene

41. L-cysteine transport via diffusion (extracellular to periplasm) (rxn08284_d0)
   L-Cysteine [stroma_0] ⇌ L-Cysteine [cytosol_0]
   Genes: unknown gene

42. L-cysteine transport via diffusion (extracellular to periplasm) (rxn08284_m0)
   L-Cysteine [mitochondria_0] ⇌ L-Cysteine [cytosol_0]
   Genes: unknown gene

43. formate transport via diffusion (extracellular to periplasm) (rxn08525_d0)
   Formate [stroma_0] ⇌ Formate [cytosol_0]
   Genes: unknown gene

44. formate transport via diffusion (extracellular to periplasm) (rxn08525_m0)
   Formate [mitochondria_0] ⇌ Formate [cytosol_0]
   Genes: unknown gene

45. formate transport via diffusion (extracellular to periplasm) (rxn08525_v0)
   Formate [vacuole_0] ⇌ Formate [cytosol_0]
   Genes: unknown gene

46. formate transport via diffusion (extracellular to periplasm) (rxn08525_x0)
   Formate [peroxisome_0] ⇌ Formate [cytosol_0]
   Genes: unknown gene

47. L-glutamate transport via diffusion (extracellular to periplasm) (rxn08633_d0)
   L-Glutamate [stroma_0] ⇌ L-Glutamate [cytosol_0]
   Genes: unknown gene

48. L-glutamate transport via diffusion (extracellular to periplasm) (rxn08633_m0)
   L-Glutamate [mitochondria_0] ⇌ L-Glutamate [cytosol_0]
   Genes: unknown gene

49. L-glutamate transport via diffusion (extracellular to periplasm) (rxn08633_x0)
   L-Glutamate [peroxisome_0] ⇌ L-Glutamate [cytosol_0]
   Genes: unknown gene

50. GTP transport via diffusion (extracellular to periplasm) (rxn08680_d0)
   GTP [stroma_0] ⇌ GTP [cytosol_0]
   Genes: unknown gene

51. GTP transport via diffusion (extracellular to periplasm) (rxn08680_m0)
   GTP [mitochondria_0] ⇌ GTP [cytosol_0]
   Genes: unknown gene

52. GTP transport via diffusion (extracellular to periplasm) (rxn08680_v0)
   GTP [vacuole_0] ⇌ GTP [cytosol_0]
   Genes: unknown gene

53. h2s transport (periplasm) (rxn08689_d0)
   H2S [stroma_0] ⇌ H2S [cytosol_0]
   Genes: unknown gene

54. h2s transport (periplasm) (rxn08689_m0)
   H2S [mitochondria_0] ⇌ H2S [cytosol_0]
   Genes: unknown gene

55. Hexadecanoate transport via facilitated irreversible diffusion (extracellular to periplasm) (rxn08704_d0)
   Palmitate [stroma_0] ⇌ Palmitate [cytosol_0]
   Genes: unknown gene

56. L-histidine transport via diffusion (extracellular to periplasm) (rxn08721_d0)
   L-Histidine [stroma_0] ⇌ L-Histidine [cytosol_0]
   Genes: unknown gene

57. L-histidine transport via diffusion (extracellular to periplasm) (rxn08721_m0)
   L-Histidine [mitochondria_0] ⇌ L-Histidine [cytosol_0]
   Genes: unknown gene

58. L-histidine transport via diffusion (extracellular to periplasm) (rxn08721_x0)
   L-Histidine [peroxisome_0] ⇌ L-Histidine [cytosol_0]
   Genes: unknown gene

59. proton transport via diffusion (extracellular to periplasm) (rxn08730_c0)
   H+ [extracellular_0] ⇌ H+ [cytosol_0]
   Genes: unknown gene

60. proton transport via diffusion (extracellular to periplasm) (rxn08730_d0)
   H+ [stroma_0] ⇌ H+ [cytosol_0]
   Genes: unknown gene

61. proton transport via diffusion (extracellular to periplasm) (rxn08730_m0)
   H+ [mitochondria_0] ⇌ H+ [cytosol_0]
   Genes: unknown gene

62. proton transport via diffusion (extracellular to periplasm) (rxn08730_v0)
   H+ [vacuole_0] ⇌ H+ [cytosol_0]
   Genes: unknown gene

63. L-isoleucine transport via diffusion (extracellular to periplasm) (rxn08747_d0)
   L-Isoleucine [stroma_0] ⇌ L-Isoleucine [cytosol_0]
   Genes: unknown gene

64. L-isoleucine transport via diffusion (extracellular to periplasm) (rxn08747_m0)
   L-Isoleucine [mitochondria_0] ⇌ L-Isoleucine [cytosol_0]
   Genes: unknown gene

65. L-isoleucine transport via diffusion (extracellular to periplasm) (rxn08747_x0)
   L-Isoleucine [peroxisome_0] ⇌ L-Isoleucine [cytosol_0]
   Genes: unknown gene

66. IMP transport via diffusion (extracellular to periplasm) (rxn08749_d0)
   IMP [stroma_0] ⇌ IMP [cytosol_0]
   Genes: unknown gene

67. L-leucine transport via diffusion (extracellular to periplasm) (rxn08786_d0)
   L-Leucine [stroma_0] ⇌ L-Leucine [cytosol_0]
   Genes: unknown gene

68. L-leucine transport via diffusion (extracellular to periplasm) (rxn08786_m0)
   L-Leucine [mitochondria_0] ⇌ L-Leucine [cytosol_0]
   Genes: unknown gene

69. L-leucine transport via diffusion (extracellular to periplasm) (rxn08786_x0)
   L-Leucine [peroxisome_0] ⇌ L-Leucine [cytosol_0]
   Genes: unknown gene

70. L-lysine transport via diffusion (extracellular to periplasm) (rxn08856_d0)
   L-Lysine [stroma_0] ⇌ L-Lysine [cytosol_0]
   Genes: unknown gene

71. L-lysine transport via diffusion (extracellular to periplasm) (rxn08856_m0)
   L-Lysine [mitochondria_0] ⇌ L-Lysine [cytosol_0]
   Genes: unknown gene

72. L-lysine transport via diffusion (extracellular to periplasm) (rxn08856_x0)
   L-Lysine [peroxisome_0] ⇌ L-Lysine [cytosol_0]
   Genes: unknown gene

73. L-methionine transport via diffusion (extracellular to periplasm) (rxn08920_d0)
   L-Methionine [stroma_0] ⇌ L-Methionine [cytosol_0]
   Genes: unknown gene

74. L-methionine transport via diffusion (extracellular to periplasm) (rxn08920_m0)
   L-Methionine [mitochondria_0] ⇌ L-Methionine [cytosol_0]
   Genes: unknown gene

75. L-methionine transport via diffusion (extracellular to periplasm) (rxn08920_x0)
   L-Methionine [peroxisome_0] ⇌ L-Methionine [cytosol_0]
   Genes: unknown gene

76. nitrite transport via diffusion (extracellular to periplasm) (rxn08999_c0)
   Nitrite [extracellular_0] ⇌ Nitrite [cytosol_0]
   Genes: unknown gene

77. nitrite transport via diffusion (extracellular to periplasm) (rxn08999_d0)
   Nitrite [stroma_0] ⇌ Nitrite [cytosol_0]
   Genes: unknown gene

78. nitrite transport via diffusion (extracellular to periplasm) (rxn08999_m0)
   Nitrite [mitochondria_0] ⇌ Nitrite [cytosol_0]
   Genes: unknown gene

79. nitrate transport via diffusion (extracellular to periplasm) (rxn09005_c0)
   Nitrate [extracellular_0] ⇌ Nitrate [cytosol_0]
   Genes: unknown gene

80. nitrate transport via diffusion (extracellular to periplasm) (rxn09005_d0)
   Nitrate [stroma_0] ⇌ Nitrate [cytosol_0]
   Genes: unknown gene

81. nitrate transport via diffusion (extracellular to periplasm) (rxn09005_m0)
   Nitrate [mitochondria_0] ⇌ Nitrate [cytosol_0]
   Genes: unknown gene

82. Octadecanoate transport via facilitated irreversible diffusion (extracellular to periplasm) (rxn09034_d0)
   ocdca [stroma_0] ⇌ ocdca [cytosol_0]
   Genes: unknown gene

83. ornithine transport via diffusion (extracellular to periplasm) (rxn09048_d0)
   Ornithine [cytosol_0] ⇌ Ornithine [stroma_0]
   Genes: unknown gene

84. ornithine transport via diffusion (extracellular to periplasm) (rxn09048_m0)
   Ornithine [cytosol_0] ⇌ Ornithine [mitochondria_0]
   Genes: unknown gene

85. ornithine transport via diffusion (extracellular to periplasm) (rxn09048_x0)
   Ornithine [cytosol_0] ⇌ Ornithine [peroxisome_0]
   Genes: unknown gene

86. Orotate transport via diffusion (extracellular to periplasm) (rxn09050_m0)
   Orotate [mitochondria_0] ⇌ Orotate [cytosol_0]
   Genes: unknown gene

87. L-phenylalanine transport via diffusion (extracellular to periplasm) (rxn09118_d0)
   L-Phenylalanine [stroma_0] ⇌ L-Phenylalanine [cytosol_0]
   Genes: unknown gene

88. L-phenylalanine transport via diffusion (extracellular to periplasm) (rxn09118_m0)
   L-Phenylalanine [mitochondria_0] ⇌ L-Phenylalanine [cytosol_0]
   Genes: unknown gene

89. L-phenylalanine transport via diffusion (extracellular to periplasm) (rxn09118_x0)
   L-Phenylalanine [peroxisome_0] ⇌ L-Phenylalanine [cytosol_0]
   Genes: unknown gene

90. phosphate transport via diffusion (extracellular to periplasm) (rxn09121_c0)
   Phosphate [extracellular_0] ⇌ Phosphate [cytosol_0]
   Genes: unknown gene

91. phosphate transport via diffusion (extracellular to periplasm) (rxn09121_d0)
   Phosphate [stroma_0] ⇌ Phosphate [cytosol_0]
   Genes: unknown gene

92. phosphate transport via diffusion (extracellular to periplasm) (rxn09121_m0)
   Phosphate [mitochondria_0] ⇌ Phosphate [cytosol_0]
   Genes: unknown gene

93. L-proline transport via diffusion (extracellular to periplasm) (rxn09193_d0)
   L-Proline [stroma_0] ⇌ L-Proline [cytosol_0]
   Genes: unknown gene

94. L-proline transport via diffusion (extracellular to periplasm) (rxn09193_m0)
   L-Proline [mitochondria_0] ⇌ L-Proline [cytosol_0]
   Genes: unknown gene

95. L-proline transport via diffusion (extracellular to periplasm) (rxn09193_x0)
   L-Proline [peroxisome_0] ⇌ L-Proline [cytosol_0]
   Genes: unknown gene

96. L-serine transport via diffusion (extracellular to periplasm) (rxn09248_d0)
   L-Serine [stroma_0] ⇌ L-Serine [cytosol_0]
   Genes: unknown gene

97. L-serine transport via diffusion (extracellular to periplasm) (rxn09248_m0)
   L-Serine [mitochondria_0] ⇌ L-Serine [cytosol_0]
   Genes: unknown gene

98. L-serine transport via diffusion (extracellular to periplasm) (rxn09248_x0)
   L-Serine [peroxisome_0] ⇌ L-Serine [cytosol_0]
   Genes: unknown gene

99. sucrose transport transport via diffusion (extracellular to periplasm) (rxn09275_c0)
   Sucrose [extracellular_0] ⇌ Sucrose [cytosol_0]
   Genes: unknown gene

100. sucrose transport transport via diffusion (extracellular to periplasm) (rxn09275_d0)
   Sucrose [stroma_0] ⇌ Sucrose [cytosol_0]
   Genes: unknown gene

101. sucrose transport transport via diffusion (extracellular to periplasm) (rxn09275_v0)
   Sucrose [vacuole_0] ⇌ Sucrose [cytosol_0]
   Genes: unknown gene

102. Thiamine transport via diffusion (extracellular to periplasm) (rxn09300_d0)
   Thiamin [stroma_0] ⇌ Thiamin [cytosol_0]
   Genes: unknown gene

103. L-threonine transport via diffusion (extracellular to periplasm) (rxn09307_d0)
   L-Threonine [stroma_0] ⇌ L-Threonine [cytosol_0]
   Genes: unknown gene

104. L-threonine transport via diffusion (extracellular to periplasm) (rxn09307_m0)
   L-Threonine [mitochondria_0] ⇌ L-Threonine [cytosol_0]
   Genes: unknown gene

105. L-threonine transport via diffusion (extracellular to periplasm) (rxn09307_x0)
   L-Threonine [peroxisome_0] ⇌ L-Threonine [cytosol_0]
   Genes: unknown gene

106. L-tyrosine transport via diffusion (extracellular to periplasm) (rxn09339_d0)
   L-Tyrosine [stroma_0] ⇌ L-Tyrosine [cytosol_0]
   Genes: unknown gene

107. L-tyrosine transport via diffusion (extracellular to periplasm) (rxn09339_m0)
   L-Tyrosine [mitochondria_0] ⇌ L-Tyrosine [cytosol_0]
   Genes: unknown gene

108. L-tyrosine transport via diffusion (extracellular to periplasm) (rxn09339_x0)
   L-Tyrosine [peroxisome_0] ⇌ L-Tyrosine [cytosol_0]
   Genes: unknown gene

109. uracil transport via diffusion (extracellular to periplasm) (rxn09366_d0)
   Uracil [stroma_0] ⇌ Uracil [cytosol_0]
   Genes: unknown gene

110. dTTP reversible uniport (rxn09686_d0)
   TTP [stroma_0] ⇌ TTP [cytosol_0]
   Genes: unknown gene

111. dTTP reversible uniport (rxn09686_m0)
   TTP [mitochondria_0] ⇌ TTP [cytosol_0]
   Genes: unknown gene

112. dTTP reversible uniport (rxn09686_v0)
   TTP [vacuole_0] ⇌ TTP [cytosol_0]
   Genes: unknown gene

113. Transport of tetrahydrofolate mitochondrial d0 (rxn09711_d0)
   Tetrahydrofolate [stroma_0] ⇌ Tetrahydrofolate [cytosol_0]
   Genes: Glyma.16G132600.1 or Glyma.02G052400.1 or Glyma.10G247100.1 or Glyma.20G147000.1

114. Transport of tetrahydrofolate mitochondrial m0 (rxn09711_m0)
   Tetrahydrofolate [mitochondria_0] ⇌ Tetrahydrofolate [cytosol_0]
   Genes: Glyma.16G132600.1 or Glyma.02G052400.1 or Glyma.10G247100.1 or Glyma.20G147000.1

115. Transport of tetrahydrofolate mitochondrial v0 (rxn09711_v0)
   Tetrahydrofolate [vacuole_0] ⇌ Tetrahydrofolate [cytosol_0]
   Genes: Glyma.16G132600.1 or Glyma.02G052400.1 or Glyma.10G247100.1 or Glyma.20G147000.1

116. Transport of pyruvate mitochondrial m0 (rxn09717_m0)
   Pyruvate [mitochondria_0] + H+ [mitochondria_0] ⇌ Pyruvate [cytosol_0] + H+ [cytosol_0]
   Genes: Glyma.15G246900.1 or Glyma.18G206700.1 or Glyma.10G280800.1 or Glyma.07G156300.1

117. NH3 mitochondrial transport (rxn09736_c0)
   NH3 [extracellular_0] ⇌ NH3 [cytosol_0]
   Genes: unknown gene

118. NH3 mitochondrial transport (rxn09736_d0)
   NH3 [stroma_0] ⇌ NH3 [cytosol_0]
   Genes: unknown gene

119. NH3 mitochondrial transport (rxn09736_m0)
   NH3 [mitochondria_0] ⇌ NH3 [cytosol_0]
   Genes: unknown gene

120. Tricarboxylate transport protein d0 (rxn09777_d0)
   Citrate [stroma_0] + Isocitrate [cytosol_0] ⇌ Citrate [cytosol_0] + Isocitrate [stroma_0]
   Genes: unknown gene

121. Tricarboxylate transport protein m0 (rxn09777_m0)
   Citrate [mitochondria_0] + Isocitrate [cytosol_0] ⇌ Citrate [cytosol_0] + Isocitrate [mitochondria_0]
   Genes: unknown gene

122. Tricarboxylate transport protein x0 (rxn09777_x0)
   Citrate [peroxisome_0] + Isocitrate [cytosol_0] ⇌ Citrate [cytosol_0] + Isocitrate [peroxisome_0]
   Genes: unknown gene

123. S-Adenosyl-L-methionine reversible transport, mitochondrial (rxn09784_d0)
   S-Adenosyl-L-methionine [stroma_0] ⇌ S-Adenosyl-L-methionine [cytosol_0]
   Genes: unknown gene

124. S-Adenosyl-L-methionine reversible transport, mitochondrial (rxn09784_m0)
   S-Adenosyl-L-methionine [mitochondria_0] ⇌ S-Adenosyl-L-methionine [cytosol_0]
   Genes: unknown gene

125. Transport of S adenosyl L homocysteine mitochondrial d0 (rxn09785_d0)
   S-Adenosyl-homocysteine [stroma_0] ⇌ S-Adenosyl-homocysteine [cytosol_0]
   Genes: unknown gene

126. Transport of S adenosyl L homocysteine mitochondrial m0 (rxn09785_m0)
   S-Adenosyl-homocysteine [mitochondria_0] ⇌ S-Adenosyl-homocysteine [cytosol_0]
   Genes: unknown gene

127. 4-Hydroxybenzoate mitochondrial transport (rxn09792_m0)
   4-Hydroxybenzoate [mitochondria_0] ⇌ 4-Hydroxybenzoate [cytosol_0]
   Genes: unknown gene

128. 4-Aminobenzoate mitochondrial transport via diffusion (rxn09794_d0)
   ABEE [stroma_0] ⇌ ABEE [cytosol_0]
   Genes: unknown gene

129. 4-Aminobenzoate mitochondrial transport via diffusion (rxn09794_m0)
   ABEE [mitochondria_0] ⇌ ABEE [cytosol_0]
   Genes: unknown gene

130. (S)-Dihydrooroate nuclear transport (rxn09817_d0)
   S-Dihydroorotate [stroma_0] ⇌ S-Dihydroorotate [cytosol_0]
   Genes: unknown gene

131. (S)-Dihydrooroate nuclear transport (rxn09817_m0)
   S-Dihydroorotate [mitochondria_0] ⇌ S-Dihydroorotate [cytosol_0]
   Genes: unknown gene

132. glyoxylate transport, peroxisomal (rxn09839_d0)
   Glyoxalate [stroma_0] ⇌ Glyoxalate [cytosol_0]
   Genes: unknown gene

133. glyoxylate transport, peroxisomal (rxn09839_m0)
   Glyoxalate [mitochondria_0] ⇌ Glyoxalate [cytosol_0]
   Genes: unknown gene

134. glyoxylate transport, peroxisomal (rxn09839_x0)
   Glyoxalate [peroxisome_0] ⇌ Glyoxalate [cytosol_0]
   Genes: unknown gene

135. CO transporter via diffusion (rxn10480_c0)
   CO [extracellular_0] ⇌ CO [cytosol_0]
   Genes: unknown gene

136. CO transporter via diffusion (rxn10480_d0)
   CO [stroma_0] ⇌ CO [cytosol_0]
   Genes: unknown gene

137. CO transporter via diffusion (rxn10480_m0)
   CO [mitochondria_0] ⇌ CO [cytosol_0]
   Genes: unknown gene

138. CO transporter via diffusion (rxn10480_v0)
   CO [vacuole_0] ⇌ CO [cytosol_0]
   Genes: unknown gene

139. CO transporter via diffusion (rxn10480_x0)
   CO [peroxisome_0] ⇌ CO [cytosol_0]
   Genes: unknown gene

140. H2CO3 transport (rxn10826_d0)
   H2CO3 [stroma_0] ⇌ H2CO3 [cytosol_0]
   Genes: unknown gene

141. H2CO3 transport (rxn10826_m0)
   H2CO3 [mitochondria_0] ⇌ H2CO3 [cytosol_0]
   Genes: unknown gene

142. H2CO3 transport (rxn10826_v0)
   H2CO3 [vacuole_0] ⇌ H2CO3 [cytosol_0]
   Genes: unknown gene

143. H2CO3 transport (rxn10826_x0)
   H2CO3 [peroxisome_0] ⇌ H2CO3 [cytosol_0]
   Genes: unknown gene

144. CoA transporter (rxn10832_d0)
   CoA [stroma_0] ⇌ CoA [cytosol_0]
   Genes: unknown gene

145. CoA transporter (rxn10832_m0)
   CoA [mitochondria_0] ⇌ CoA [cytosol_0]
   Genes: unknown gene

146. Nicotinamide transport d0 (rxn10867_d0)
   Nicotinamide [stroma_0] ⇌ Nicotinamide [cytosol_0]
   Genes: unknown gene

147. Nicotinamide transport m0 (rxn10867_m0)
   Nicotinamide [mitochondria_0] ⇌ Nicotinamide [cytosol_0]
   Genes: unknown gene

148. EX_akg_e (rxn10923_d0)
   2-Oxoglutarate [stroma_0] ⇌ 2-Oxoglutarate [cytosol_0]
   Genes: unknown gene

149. EX_akg_e (rxn10923_m0)
   2-Oxoglutarate [mitochondria_0] ⇌ 2-Oxoglutarate [cytosol_0]
   Genes: unknown gene

150. EX_akg_e (rxn10923_x0)
   2-Oxoglutarate [peroxisome_0] ⇌ 2-Oxoglutarate [cytosol_0]
   Genes: unknown gene

151. EX_succ_e (rxn10952_d0)
   Succinate [stroma_0] ⇌ Succinate [cytosol_0]
   Genes: unknown gene

152. EX_succ_e (rxn10952_m0)
   Succinate [mitochondria_0] ⇌ Succinate [cytosol_0]
   Genes: unknown gene

153. EX_succ_e (rxn10952_x0)
   Succinate [peroxisome_0] ⇌ Succinate [cytosol_0]
   Genes: unknown gene

154. EX_fum_e (rxn11013_d0)
   Fumarate [stroma_0] ⇌ Fumarate [cytosol_0]
   Genes: unknown gene

155. EX_fum_e (rxn11013_m0)
   Fumarate [mitochondria_0] ⇌ Fumarate [cytosol_0]
   Genes: unknown gene

156. EX_fum_e (rxn11013_x0)
   Fumarate [peroxisome_0] ⇌ Fumarate [cytosol_0]
   Genes: unknown gene

157. transport of glycolate [cytosol-extraorganism](passive) (rxn12426_d0)
   Glycolate [stroma_0] ⇌ Glycolate [cytosol_0]
   Genes: unknown gene

158. transport of glycolate [cytosol-extraorganism](passive) (rxn12426_m0)
   Glycolate [mitochondria_0] ⇌ Glycolate [cytosol_0]
   Genes: unknown gene

159. transport of glycolate [cytosol-extraorganism](passive) (rxn12426_x0)
   Glycolate [peroxisome_0] ⇌ Glycolate [cytosol_0]
   Genes: unknown gene

160. acetyl-CoA transport, nuclear (rxn13213_d0)
   Acetyl-CoA [stroma_0] ⇌ Acetyl-CoA [cytosol_0]
   Genes: unknown gene

161. acetyl-CoA transport, nuclear (rxn13213_m0)
   Acetyl-CoA [mitochondria_0] ⇌ Acetyl-CoA [cytosol_0]
   Genes: unknown gene

162. farnesyl diphosphate transport (mitochondrial) (rxn13290_d0)
   Farnesyldiphosphate [stroma_0] ⇌ Farnesyldiphosphate [cytosol_0]
   Genes: unknown gene

163. NADP transporter (rxn13360_d0)
   NADP [stroma_0] ⇌ NADP [cytosol_0]
   Genes: unknown gene

164. NADP transporter (rxn13360_m0)
   NADP [mitochondria_0] ⇌ NADP [cytosol_0]
   Genes: unknown gene

165. NAD plus transport Peroxisomal membrane d0 (rxn13361_d0)
   NAD [stroma_0] ⇌ NAD [cytosol_0]
   Genes: unknown gene

166. NAD plus transport Peroxisomal membrane m0 (rxn13361_m0)
   NAD [mitochondria_0] ⇌ NAD [cytosol_0]
   Genes: unknown gene

167. Oxaloacetate transport (rxn13365_d0)
   Oxaloacetate [stroma_0] ⇌ Oxaloacetate [cytosol_0]
   Genes: unknown gene

168. Oxaloacetate transport (rxn13365_m0)
   Oxaloacetate [mitochondria_0] ⇌ Oxaloacetate [cytosol_0]
   Genes: unknown gene

169. Oxaloacetate transport (rxn13365_x0)
   Oxaloacetate [peroxisome_0] ⇌ Oxaloacetate [cytosol_0]
   Genes: unknown gene

170. NADH dehydrogenase (ubiquinone-8 & 4 protons) (rxn13726_j0), EC 1.6.5.3
   NADH [mitochondria_0] + 5 H+ [mitochondria_0] + Ubiquinone-8 [mitochondria_0] → NAD [mitochondria_0] + 4 H+ [mitochondria_IMMem_0] + Ubiquinol-8 [mitochondria_0]
   Genes: Glyma.17G186100.1 or (Glyma.18G217700.1 or Glyma.09G271600.1) or (Glyma.01G228400.1 or Glyma.11G011200.1) or (Glyma.20G079400.1 or Glyma.10G128100.1) or (Glyma.06G272300.1 or Glyma.06G185600.1 or Glyma.04G179100.1) or Glyma.09G129000.1 or (Glyma.13G193600.1 or Glyma.15G231900.1) or (Glyma.03G021800.1 or Glyma.01G145000.1) or Glyma.13G127400.1 or (Glyma.07G091500.1 or Glyma.09G184500.1) or (Glyma.11G099500.1 or Glyma.12G025500.1) or Glyma.20G108500.1 or Glyma.17G140500.1 or (Glyma.06G007900.1 or Glyma.04G008100.1) or (Glyma.10G005500.1 or Glyma.02G003300.1) or (Glyma.13G367000.1 or Glyma.15G006400.1) or (Glyma.18G041700.1 or Glyma.11G214800.1) or Glyma.14G103300.1 or (Glyma.05G106100.1 or Glyma.17G160400.1) or (Glyma.19G211200.1 or Glyma.03G214500.1) or (Glyma.12G017800.1 or Glyma.11G091800.1) or (Glyma.14G093300.1 or Glyma.06G051400.1 or Glyma.04G050600.1) or (Glyma.15G071900.1 or Glyma.18G155500.1 or Glyma.05G236100.1)

171. deoxyadenosine transport (rxn13822_d0)
   5'-Deoxyadenosine [stroma_0] ⇌ 5'-Deoxyadenosine [cytosol_0]
   Genes: unknown gene

172. deoxyadenosine transport (rxn13822_m0)
   5'-Deoxyadenosine [mitochondria_0] ⇌ 5'-Deoxyadenosine [cytosol_0]
   Genes: unknown gene

173. TRANS-RXNAVI-26408 (rxn28606_d0)
   Oleate [stroma_0] ⇌ Oleate [cytosol_0]
   Genes: unknown gene

174. EX_gln_L_e (rxn29086_d0)
   L-Glutamine [stroma_0] ⇌ L-Glutamine [cytosol_0]
   Genes: unknown gene

175. EX_gln_L_e (rxn29086_m0)
   L-Glutamine [mitochondria_0] ⇌ L-Glutamine [cytosol_0]
   Genes: unknown gene

176. EX_gln_L_e (rxn29086_x0)
   L-Glutamine [peroxisome_0] ⇌ L-Glutamine [cytosol_0]
   Genes: unknown gene

177. TRANS-RXN0-240.cp (rxn29122_m0)
   BIOT [mitochondria_0] ⇌ BIOT [cytosol_0]
   Genes: unknown gene

178. JM_Cre_737 (rxn29240_d0)
   ATP [cytosol_0] + ADP [stroma_0] ⇌ ATP [stroma_0] + ADP [cytosol_0]
   Genes: unknown gene

179. JM_Cre_737 (rxn29240_m0)
   ATP [cytosol_0] + ADP [mitochondria_0] ⇌ ATP [mitochondria_0] + ADP [cytosol_0]
   Genes: unknown gene

180. JM_Cre_737 (rxn29240_v0)
   ATP [cytosol_0] + ADP [vacuole_0] ⇌ ATP [vacuole_0] + ADP [cytosol_0]
   Genes: unknown gene

181. TRANS-RXNAVI-12503.ce (rxn29246_d0)
   beta-D-Glucose 6-phosphate [stroma_0] ⇌ beta-D-Glucose 6-phosphate [cytosol_0]
   Genes: unknown gene

182. ABC TRANSPORTER 1 (rxn29318_d0)
   ATP [stroma_0] ⇌ ATP [cytosol_0]
   Genes: unknown gene

183. ABC TRANSPORTER 1 (rxn29318_m0)
   ATP [mitochondria_0] ⇌ ATP [cytosol_0]
   Genes: unknown gene

184. ABC TRANSPORTER 1 (rxn29318_v0)
   ATP [vacuole_0] ⇌ ATP [cytosol_0]
   Genes: unknown gene

185. CTP transport via diffusion (rxn29325_d0)
   CTP [stroma_0] ⇌ CTP [cytosol_0]
   Genes: unknown gene

186. CTP transport via diffusion (rxn29325_m0)
   CTP [mitochondria_0] ⇌ CTP [cytosol_0]
   Genes: unknown gene

187. CTP transport via diffusion (rxn29325_v0)
   CTP [vacuole_0] ⇌ CTP [cytosol_0]
   Genes: unknown gene

188. TRANS-RXNAVI-26378 (rxn29342_d0)
   UTP [stroma_0] ⇌ UTP [cytosol_0]
   Genes: unknown gene

189. TRANS-RXNAVI-26378 (rxn29342_m0)
   UTP [mitochondria_0] ⇌ UTP [cytosol_0]
   Genes: unknown gene

190. TRANS-RXNAVI-26378 (rxn29342_v0)
   UTP [vacuole_0] ⇌ UTP [cytosol_0]
   Genes: unknown gene

191. PPI transport (rxn29733_d0)
   PPi [stroma_0] ⇌ PPi [cytosol_0]
   Genes: unknown gene

192. PPI transport (rxn29733_m0)
   PPi [mitochondria_0] ⇌ PPi [cytosol_0]
   Genes: unknown gene

193. PPI transport (rxn29733_v0)
   PPi [vacuole_0] ⇌ PPi [cytosol_0]
   Genes: unknown gene

194. PPI transport (rxn29733_x0)
   PPi [peroxisome_0] ⇌ PPi [cytosol_0]
   Genes: unknown gene

195. TRANS-RXNAVI-26920.ce (rxn29785_d0)
   NADH [stroma_0] ⇌ NADH [cytosol_0]
   Genes: unknown gene

196. TRANS-RXNAVI-26920.ce (rxn29785_m0)
   NADH [mitochondria_0] ⇌ NADH [cytosol_0]
   Genes: unknown gene

197. Ex16 (rxn31154_d0)
   hn [extracellular_0] ⇌ hn [stroma_0]
   Genes: unknown gene

198. AMP transport via diffusion (rxn31160_m0)
   AMP [mitochondria_0] ⇌ AMP [cytosol_0]
   Genes: unknown gene

199. JM_Cre_725 (rxn31167_d0)
   Glyceraldehyde3-phosphate [stroma_0] ⇌ Glyceraldehyde3-phosphate [cytosol_0]
   Genes: unknown gene

200. JM_Cre_725 (rxn31167_m0)
   Glyceraldehyde3-phosphate [mitochondria_0] ⇌ Glyceraldehyde3-phosphate [cytosol_0]
   Genes: unknown gene

201. JM_Cre_725 (rxn31167_x0)
   Glyceraldehyde3-phosphate [peroxisome_0] ⇌ Glyceraldehyde3-phosphate [cytosol_0]
   Genes: unknown gene

202. TCP8 (rxn31168_d0)
   Glycerone-phosphate [stroma_0] ⇌ Glycerone-phosphate [cytosol_0]
   Genes: unknown gene

203. TCP8 (rxn31168_m0)
   Glycerone-phosphate [mitochondria_0] ⇌ Glycerone-phosphate [cytosol_0]
   Genes: unknown gene

204. TCP8 (rxn31168_x0)
   Glycerone-phosphate [peroxisome_0] ⇌ Glycerone-phosphate [cytosol_0]
   Genes: unknown gene

205. TPT APE2 ACCLIMATION OF PHOTOSYNTHESIS TO ENVIRONMENT d0 (rxn31169_d0)
   3-Phosphoglycerate [stroma_0] ⇌ 3-Phosphoglycerate [cytosol_0]
   Genes: unknown gene

206. TPT APE2 ACCLIMATION OF PHOTOSYNTHESIS TO ENVIRONMENT m0 (rxn31169_m0)
   3-Phosphoglycerate [mitochondria_0] ⇌ 3-Phosphoglycerate [cytosol_0]
   Genes: unknown gene

207. TPT APE2 ACCLIMATION OF PHOTOSYNTHESIS TO ENVIRONMENT x0 (rxn31169_x0)
   3-Phosphoglycerate [peroxisome_0] ⇌ 3-Phosphoglycerate [cytosol_0]
   Genes: unknown gene

208. AMP transport via diffusion (rxn31358_d0)
   AMP [stroma_0] ⇌ AMP [cytosol_0]
   Genes: unknown gene

209. 10-Formyltetrahydrofolate transport via diffusion (rxn31828_d0)
   10-Formyltetrahydrofolate [stroma_0] ⇌ 10-Formyltetrahydrofolate [cytosol_0]
   Genes: Glyma.16G132600.1 or Glyma.02G052400.1 or Glyma.10G247100.1 or Glyma.20G147000.1

210. 10-Formyltetrahydrofolate transport via diffusion (rxn31828_m0)
   10-Formyltetrahydrofolate [mitochondria_0] ⇌ 10-Formyltetrahydrofolate [cytosol_0]
   Genes: Glyma.16G132600.1 or Glyma.02G052400.1 or Glyma.10G247100.1 or Glyma.20G147000.1

211. 10-Formyltetrahydrofolate transport via diffusion (rxn31828_v0)
   10-Formyltetrahydrofolate [vacuole_0] ⇌ 10-Formyltetrahydrofolate [cytosol_0]
   Genes: Glyma.16G132600.1 or Glyma.02G052400.1 or Glyma.10G247100.1 or Glyma.20G147000.1

212. d0 (rxn31927_d0)
   Thiamine phosphate [stroma_0] ⇌ Thiamine phosphate [cytosol_0]
   Genes: unknown gene

213. d0 (rxn32037_d0)
   Pyridoxine phosphate [stroma_0] ⇌ Pyridoxine phosphate [cytosol_0]
   Genes: unknown gene

214. m0 (rxn32037_m0)
   Pyridoxine phosphate [mitochondria_0] ⇌ Pyridoxine phosphate [cytosol_0]
   Genes: unknown gene

215. x0 (rxn32037_x0)
   Pyridoxine phosphate [peroxisome_0] ⇌ Pyridoxine phosphate [cytosol_0]
   Genes: unknown gene

216. D-glycerate transport via diffusion (rxn32435_d0)
   Glycerate [stroma_0] ⇌ Glycerate [cytosol_0]
   Genes: unknown gene

217. D-glycerate transport via diffusion (rxn32435_m0)
   Glycerate [mitochondria_0] ⇌ Glycerate [cytosol_0]
   Genes: unknown gene

218. D-glycerate transport via diffusion (rxn32435_x0)
   Glycerate [peroxisome_0] ⇌ Glycerate [cytosol_0]
   Genes: unknown gene

219. JM_Cre_685 (rxn32592_d0)
   Chorismate [stroma_0] ⇌ Chorismate [cytosol_0]
   Genes: unknown gene

220. JM_Cre_685 (rxn32592_m0)
   Chorismate [mitochondria_0] ⇌ Chorismate [cytosol_0]
   Genes: unknown gene

221. JM_Cre_685 (rxn32592_x0)
   Chorismate [peroxisome_0] ⇌ Chorismate [cytosol_0]
   Genes: unknown gene

222. d0 (rxn32628_d0)
   5-Formyltetrahydrofolate [stroma_0] ⇌ 5-Formyltetrahydrofolate [cytosol_0]
   Genes: Glyma.16G132600.1 or Glyma.02G052400.1 or Glyma.10G247100.1 or Glyma.20G147000.1

223. m0 (rxn32628_m0)
   5-Formyltetrahydrofolate [mitochondria_0] ⇌ 5-Formyltetrahydrofolate [cytosol_0]
   Genes: Glyma.16G132600.1 or Glyma.02G052400.1 or Glyma.10G247100.1 or Glyma.20G147000.1

224. v0 (rxn32628_v0)
   5-Formyltetrahydrofolate [vacuole_0] ⇌ 5-Formyltetrahydrofolate [cytosol_0]
   Genes: Glyma.16G132600.1 or Glyma.02G052400.1 or Glyma.10G247100.1 or Glyma.20G147000.1

225. d0 (rxn33186_d0)
   NADPH [stroma_0] ⇌ NADPH [cytosol_0]
   Genes: unknown gene

226. m0 (rxn33186_m0)
   NADPH [mitochondria_0] ⇌ NADPH [cytosol_0]
   Genes: unknown gene

227. dimethylallyl-diphosphate transport (rxn34362_d0)
   DMAPP [stroma_0] ⇌ DMAPP [cytosol_0]
   Genes: unknown gene

228. beta fructose 6 phosphate transport chloroplast d0 (rxn34364_d0)
   6-O-phosphonato-beta-D-fructofuranose [stroma_0] ⇌ 6-O-phosphonato-beta-D-fructofuranose [cytosol_0]
   Genes: unknown gene

229. KAPA transport Peroxisomal membrane m0 (rxn38788_m0)
   8-Amino-7-oxononanoate [mitochondria_0] ⇌ 8-Amino-7-oxononanoate [cytosol_0]
   Genes: unknown gene

230. KAPA transport Peroxisomal membrane x0 (rxn38788_x0)
   8-Amino-7-oxononanoate [peroxisome_0] ⇌ 8-Amino-7-oxononanoate [cytosol_0]
   Genes: unknown gene

231. hydroxymethyldihydropterin transport Mitochondrial membrane m0 (rxn38795_m0)
   6-hydroxymethyl dihydropterin [mitochondria_0] ⇌ 6-hydroxymethyl dihydropterin [cytosol_0]
   Genes: unknown gene

232. 5-Methyltetrahydrofolate transport via diffusion (rxn39241_d0)
   5-Methyltetrahydrofolate [cytosol_0] ⇌ 5-Methyltetrahydrofolate [stroma_0]
   Genes: Glyma.16G132600.1 or Glyma.02G052400.1 or Glyma.10G247100.1 or Glyma.20G147000.1

233. 5-Methyltetrahydrofolate transport via diffusion (rxn39241_m0)
   5-Methyltetrahydrofolate [cytosol_0] ⇌ 5-Methyltetrahydrofolate [mitochondria_0]
   Genes: Glyma.16G132600.1 or Glyma.02G052400.1 or Glyma.10G247100.1 or Glyma.20G147000.1

234. 5-Methyltetrahydrofolate transport via diffusion (rxn39241_v0)
   5-Methyltetrahydrofolate [cytosol_0] ⇌ 5-Methyltetrahydrofolate [vacuole_0]
   Genes: Glyma.16G132600.1 or Glyma.02G052400.1 or Glyma.10G247100.1 or Glyma.20G147000.1

235. 5,10-Methylenetetrahydrofolate transport, diffusion (rxn39242_d0)
   5-10-Methylenetetrahydrofolate [cytosol_0] ⇌ 5-10-Methylenetetrahydrofolate [stroma_0]
   Genes: Glyma.16G132600.1 or Glyma.02G052400.1 or Glyma.10G247100.1 or Glyma.20G147000.1

236. 5,10-Methylenetetrahydrofolate transport, diffusion (rxn39242_m0)
   5-10-Methylenetetrahydrofolate [cytosol_0] ⇌ 5-10-Methylenetetrahydrofolate [mitochondria_0]
   Genes: Glyma.16G132600.1 or Glyma.02G052400.1 or Glyma.10G247100.1 or Glyma.20G147000.1

237. 5,10-Methylenetetrahydrofolate transport, diffusion (rxn39242_v0)
   5-10-Methylenetetrahydrofolate [cytosol_0] ⇌ 5-10-Methylenetetrahydrofolate [vacuole_0]
   Genes: Glyma.16G132600.1 or Glyma.02G052400.1 or Glyma.10G247100.1 or Glyma.20G147000.1

238. 5 10 Methylenyltetrahydrofolate Transport d0 (rxn39243_d0)
   5-10-Methenyltetrahydrofolate [cytosol_0] ⇌ 5-10-Methenyltetrahydrofolate [stroma_0]
   Genes: Glyma.16G132600.1 or Glyma.02G052400.1 or Glyma.10G247100.1 or Glyma.20G147000.1

239. 5 10 Methylenyltetrahydrofolate Transport m0 (rxn39243_m0)
   5-10-Methenyltetrahydrofolate [cytosol_0] ⇌ 5-10-Methenyltetrahydrofolate [mitochondria_0]
   Genes: Glyma.16G132600.1 or Glyma.02G052400.1 or Glyma.10G247100.1 or Glyma.20G147000.1

240. 5 10 Methylenyltetrahydrofolate Transport v0 (rxn39243_v0)
   5-10-Methenyltetrahydrofolate [cytosol_0] ⇌ 5-10-Methenyltetrahydrofolate [vacuole_0]
   Genes: Glyma.16G132600.1 or Glyma.02G052400.1 or Glyma.10G247100.1 or Glyma.20G147000.1

241. Hydrouracil Transport d0 (rxn39244_d0)
   Hydrouracil [cytosol_0] ⇌ Hydrouracil [stroma_0]
   Genes: unknown gene

242. S Adenosyl 4 methylthio 2 oxobutanoate Transport m0 (rxn39249_m0)
   S-Adenosyl-4-methylthio-2-oxobutanoate [cytosol_0] ⇌ S-Adenosyl-4-methylthio-2-oxobutanoate [mitochondria_0]
   Genes: unknown gene

243. Solanesyl diphosphate Transport d0 (rxn39253_d0)
   Solanesyl diphosphate [cytosol_0] ⇌ Solanesyl diphosphate [stroma_0]
   Genes: unknown gene

244. Solanesyl diphosphate Transport m0 (rxn39253_m0)
   Solanesyl diphosphate [cytosol_0] ⇌ Solanesyl diphosphate [mitochondria_0]
   Genes: unknown gene

245. Ubiquinone 9 Transport m0 (rxn39254_m0)
   2,3-dimethoxy-5-methyl-6-[(2E,6E,10E,14E,18E,22E,26E,30E)-3,7,11,15,19,23,27,31,35-nonamethylhexatriaconta-2,6,10,14,18,22,26,30,34-nonaen-1-yl]benzene-1,4-diol [cytosol_0] ⇌ 2,3-dimethoxy-5-methyl-6-[(2E,6E,10E,14E,18E,22E,26E,30E)-3,7,11,15,19,23,27,31,35-nonamethylhexatriaconta-2,6,10,14,18,22,26,30,34-nonaen-1-yl]benzene-1,4-diol [mitochondria_0]
   Genes: unknown gene

246. Plastoquinone Transport d0 (rxn39255_d0)
   Plastoquinol-9 [cytosol_0] ⇌ Plastoquinol-9 [stroma_0]
   Genes: unknown gene

247. cytochrome-c reductase (ubiquinol8: 4 protons translocated) (rxn13689_j0), EC 1.10.2.2
   2 H+ [mitochondria_0] + 2 Cytochrome c3+ [mitochondria_0] + Ubiquinol-8 [mitochondria_0] ⇌ 4 H+ [mitochondria_IMMem_0] + 2 Cytochrome c2+ [mitochondria_0] + Ubiquinone-8 [mitochondria_0]
   Genes: (Glyma.13G353500.1 or Glyma.08G199900.1 or Glyma.08G031800.1 or Glyma.07G014400.1 or Glyma.05G225000.1) or (Glyma.18G156500.1 or Glyma.16G087200.1 or Glyma.08G346200.1) or (Glyma.07G122200.1 or Glyma.05G092000.1) or (Glyma.02G066400.1 or Glyma.16G147600.1 or Glyma.02G066500.1) or (Glyma.08G181800.1 or Glyma.15G050500.1) or (Glyma.17G208000.1 or Glyma.14G126300.1) or (Glyma.02G237700.1 or Glyma.14G206700.1) or (Glyma.13G153500.1 or Glyma.03G195700.1) or Glyma.05G074400.1

248. cytochrome c oxidase Complex IV (rxn35347_j0)
   O2 [mitochondria_0] + 8 H+ [mitochondria_0] + 4 Cytochrome c2+ [mitochondria_0] → 2 H2O [mitochondria_0] + 4 H+ [mitochondria_IMMem_0] + 4 Cytochrome c3+ [mitochondria_0]
   Genes: (Glyma.09G040100.1 or Glyma.04G162500.1) or Glyma.12G155300.1 or (Glyma.15G010900.1 or Glyma.07G032800.1 or Glyma.08G209700.1) or (Glyma.17G157000.1 or Glyma.05G110100.1) or Glyma.17G069400.1 or (Glyma.02G012400.1 or Glyma.03G219600.1 or Glyma.10G012800.1)